A KEGG organism pathway
Organism: Halobacterium sp. NMX12-1 (Prokaryotes > Archaea > Methanobacteriota > Halobacterium)
Projected from a reference pathway through KEGG orthologs, so not all of it need apply to this organism.
Only part of this genome's gene assignments is listed here.

## Genes
- ABSL23_08985: proteasome-activating nucleotidase [K03420]
- psmA (ABSL23_06685): proteasome alpha subunit [K03432; EC 3.4.25.1]
- psmA (ABSL23_12830): proteasome alpha subunit [K03432; EC 3.4.25.1]
- psmB (ABSL23_10130): proteasome beta subunit [K03433; EC 3.4.25.1]

Name of this pathway: Proteasome - Halobacterium sp. NMX12-1
KEGG pathway hanx03050
Class: Genetic Information Processing > Folding, sorting and degradation

The proteasome is a protein-destroying apparatus involved in many essential cellular functions, such as regulation of cell cycle, cell differentiation, signal transduction pathways, antigen processing for appropriate immune responses, stress signaling, inflammatory responses, and apoptosis. It is capable of degrading a variety of cellular proteins in a rapid and timely fashion and most substrate proteins are modified by ubiquitin before their degradation by the proteasome. The proteasome is a large protein complex consisting of a proteolytic core called the 20S particle and ancillary factors that regulate its activity in various ways. The most common form is the 26S proteasome containing one 20S core particle and two 19S regulatory particles that enable the proteasome to degrade ubiquitinated proteins by an ATP-dependent mechanism. Another form is the immunoproteasome containing two 11S regulatory particles, PA28 alpha and PA28 beta, which are induced by interferon gamma under the conditions of intensified immune response. Other regulatory particles include PA28 gamma and PA200. Although PA28 gamma also belongs to a family of activators of the 20S proteasome, it is localized within the nucleus and forms a homoheptamer. PA28 gamma has been implicated in the regulation of cell cycle progression and apoptosis. PA200 has been identified as a large nuclear protein that stimulates proteasomal hydrolysis of peptides.
